SvH2_transposed_filled_constrained (YahyaFarooqi/AntiGEM): Membrane bioenergetics
Organism: Bacillus subtilis subsp. subtilis str. 168
3 reactions and 10 genes.
The model file names no subsystems; reactions are grouped by the subsystem or pathway that their identifiers have in BiGG, VMH, KEGG or MetaCyc, so a group may be only a fragment of its pathway.

reaction | equation | compartment | EC | gene rule | PMID
CYOR3m: Cytochrome c reductase  menaquinol 7 3 protons | 2 Ferricytochrome c C42H50FeN8O6S2 [cytosol] + H+ [cytosol] + Menaquinol 7 [cytosol] -> 2 Ferrocytochrome c C42H50FeN8O6S2 [cytosol] + 3 H+ [extracellular space] + Menaquinone 7 [cytosol] | several | - | qcrA [BSU22560] and qcrB [BSU22550] and qcrC [BSU22540] | -
CYOO3: Cytochrome c oxidase  He   2 | 2 Ferrocytochrome c C42H50FeN8O6S2 [cytosol] + 6 H+ [cytosol] + 0.5 O2 [cytosol] -> 2 Ferricytochrome c C42H50FeN8O6S2 [cytosol] + H2O [cytosol] + 4 H+ [extracellular space] | several | 1.9.3.1 | ctaC [BSU14890] and ctaD [BSU14900] and ctaE [BSU14910] and ctaF [BSU14920] | -
NADH4: NADH dehydrogenase  Menaquinone 7  no proton | H+ + Menaquinone 7 + NADH -> Menaquinol 7 + NAD+ | cytosol | - | yutJ [BSU32200] or ndh [BSU12290] or yumB [BSU32100] | -